One subsystem of Model Exported from COBRA Toolbox (emilpaulitz/PCM), a genome-scale metabolic model of an organism or community that the file does not name: 17 reactions and 3 genes.

reaction | equation | compartment | EC | gene rule | PMID
ITP:D-tagatose 6-phosphate 1-phosphotransferase | ITP + D-Tagatose 6-phosphate => IDP + D-Tagatose 1,6-bisphosphate | chloroplast | - | ATAre_2_2G22150 | -
ITP:D-tagatose 6-phosphate 1-phosphotransferase | ITP + D-Tagatose 6-phosphate => IDP + D-Tagatose 1,6-bisphosphate | chloroplast | - | ATAre_2_5G59710 | -
1-alpha-D-galactosyl-myo-inositol:raffinose galactosyltransferase | Raffinose + alpha-D-Galactosyl-(1->3)-1D-myo-inositol => myo-Inositol + Stachyose | chloroplast | - | - | -
UTP:alpha-D-galactose-1-phosphate uridylyltransferase | Uridine triphosphate + alpha-D-Galactose 1-phosphate => Diphosphate, Pyrophosphate + UDP-alpha-D-galactose + H+, proton | chloroplast | - | - | -
UTP:alpha-D-galactose-1-phosphate uridylyltransferase (reversible) | Diphosphate, Pyrophosphate + UDP-alpha-D-galactose + H+, proton => Uridine triphosphate + alpha-D-Galactose 1-phosphate | chloroplast | - | - | -
UTP:D-tagatose 6-phosphate 1-phosphotransferase | Uridine triphosphate + H+, proton + D-Tagatose 6-phosphate => Uridine diphosphate + D-Tagatose 1,6-bisphosphate | chloroplast | - | ATAre_2_2G22150 | -
UTP:D-tagatose 6-phosphate 1-phosphotransferase | Uridine triphosphate + H+, proton + D-Tagatose 6-phosphate => Uridine diphosphate + D-Tagatose 1,6-bisphosphate | chloroplast | - | ATAre_2_5G59710 | -
UDP-glucose:alpha-D-galactose-1-phosphate uridylyltransferase | UDP-Glucose + alpha-D-Galactose 1-phosphate => UDP-alpha-D-galactose + 2 H+, proton + Glucose 1-phosphate | chloroplast | - | - | -
UDP-glucose:alpha-D-galactose-1-phosphate uridylyltransferase (reversible) | UDP-alpha-D-galactose + 2 H+, proton + Glucose 1-phosphate => UDP-Glucose + alpha-D-Galactose 1-phosphate | chloroplast | - | - | -
ATP:alpha-D-galactose 1-phosphotransferase (reversible) | Adenosine 5-diphosphate + alpha-D-Galactose 1-phosphate => Adenosine 5-triphosphate + H+, proton + alpha-D-Galactose | chloroplast | - | - | -
ATP:alpha-D-galactose 1-phosphotransferase | Adenosine 5-triphosphate + H+, proton + alpha-D-Galactose => Adenosine 5-diphosphate + alpha-D-Galactose 1-phosphate | chloroplast | - | - | -
ATP:D-tagatose-6-phosphate 1-phosphotransferase | Adenosine 5-triphosphate + H+, proton + D-Tagatose 6-phosphate => Adenosine 5-diphosphate + D-Tagatose 1,6-bisphosphate | chloroplast | - | ATAre_2_2G22150 | -
ATP:D-tagatose-6-phosphate 1-phosphotransferase | Adenosine 5-triphosphate + H+, proton + D-Tagatose 6-phosphate => Adenosine 5-diphosphate + D-Tagatose 1,6-bisphosphate | chloroplast | - | ATAre_2_5G59710 | -
alpha-D-Glucose 1-phosphate 1,6-phosphomutase | 2 H+, proton + Glucose 1-phosphate => alpha-D-Glucose 6-phosphate | chloroplast | 5.4.2.2 | ATAre_2_5G50170 | -
alpha-D-Glucose 1-phosphate 1,6-phosphomutase (reversible) | alpha-D-Glucose 6-phosphate => 2 H+, proton + Glucose 1-phosphate | chloroplast | 5.4.2.2 | ATAre_2_5G50170 | -
CTP:D-tagatose 6-phosphate 1-phosphotransferase | H+, proton + D-Tagatose 6-phosphate + Cytidine triphosphate => CDP + D-Tagatose 1,6-bisphosphate | chloroplast | - | ATAre_2_2G22150 | -
CTP:D-tagatose 6-phosphate 1-phosphotransferase | H+, proton + D-Tagatose 6-phosphate + Cytidine triphosphate => CDP + D-Tagatose 1,6-bisphosphate | chloroplast | - | ATAre_2_5G59710 | -

Genes: ATAre_2_5G50170, ATAre_2_2G22150, ATAre_2_5G59710

Subsystem: Galactose metabolism